Propanoate metabolism in Pectobacterium carotovorum subsp. carotovorum PCC21
Subsystem of Path2Models BMID000000142337, a genome-scale metabolic model of Pectobacterium carotovorum subsp. carotovorum PCC21. It holds 19 reactions and 17 genes.
The model assigns no subsystems; reactions are grouped by the KEGG pathway of their KEGG reaction, so a group may be only a fragment of its pathway. Arrows are two-way because the pipeline did not curate directions.

- H2O + acryloyl-CoA(4-) <=> 3-hydroxypropanoyl-CoA(4-) in the intracellular. 3-Hydroxypropionyl-CoA hydro-lyase (EC 4.2.1.116, 4.2.1.17), encoded by PCC21_001940 or PCC21_028900. KEGG R03045.
- methylglyoxal + phosphate <=> glycerone phosphate in the intracellular. glycerone-phosphate phosphate-lyase (methylglyoxal-forming) (EC 4.2.3.3), encoded by PCC21_026480. KEGG R01016.
- H(+) + malonyl-CoA(5-) + ADP + phosphate <=> acetyl-CoA(4-) + ATP + bicarbonate in the intracellular. Acetyl-CoA:carbon-dioxide ligase (ADP-forming) (EC 6.4.1.2), encoded by PCC21_002550 or PCC21_002560 or PCC21_009900 or PCC21_028670. KEGG R00742.
- CoA + 3-oxopropanoate + NAD(+) <=> NADH(2-) + CO(2) + acetyl-CoA(4-) in the intracellular. 3-Oxopropanoate:NAD+ oxidoreductase (decarboxylating, CoA-acetylating) (EC 1.2.1.-, 1.2.1.18, 1.2.1.27), encoded by PCC21_013630. KEGG R00705.
- CO(2) + acetyl-CoA(4-) + NADPH <=> CoA + 3-oxopropanoate + NADP(+) in the intracellular. 3-Oxopropanoate:NADP+ oxidoreductase (decarboxylating, CoA-acetylating) (EC 1.2.1.-, 1.2.1.18), encoded by PCC21_013630. KEGG R00706.
- 3-oxopropanoate + L-glutamate <=> beta-alanine zwitterion + 2-oxoglutarate in the intracellular. beta-alanine:2-oxoglutarate aminotransferase (EC 2.6.1.19, 2.6.1.55), encoded by PCC21_023110. KEGG R00908.
- 3-oxopropanoate + L-alanine zwitterion <=> beta-alanine zwitterion + pyruvate in the intracellular. L-Alanine:3-oxopropanoate aminotransferase (EC 2.6.1.18), encoded by PCC21_023110. KEGG R00907.
- H(+) + malonyl-CoA(5-) + NADPH <=> CoA + 3-oxopropanoate + NADP(+) in the intracellular. 3-oxopropanoate:NADP+ oxidoreductase (CoA-malonylating) (EC 1.2.1.-, 1.2.1.18, 1.2.1.75), encoded by PCC21_013630. KEGG R00740.
- CoA + NAD(+) + (S)-methylmalonate semialdehyde <=> NADH(2-) + CO(2) + propionyl-CoA(4-) in the intracellular. (S)-Methylmalonate semialdehyde:NAD+ oxidoreductase (CoA-propanoylating) (EC 1.2.1.27), encoded by PCC21_013630. KEGG R00935.
- H(+) + NADH(2-) + (S)-lactaldehyde <=> propane-1,2-diol + NAD(+) in the intracellular. Propane-1,2-diol:NAD+ oxidoreductase (EC 1.1.1.77), encoded by PCC21_006520. KEGG R02257.
- H(+) + NADH(2-) + (R)-methylmalonyl-CoA(5-) <=> CoA + NAD(+) + (S)-methylmalonate semialdehyde in the intracellular. 3-Oxopropanoate:NAD+ oxidoreductase (decarboxylating, CoA-acetylating) (EC 1.2.1.18), encoded by PCC21_013630. KEGG R03381.
- CoA + propanoyl phosphate <=> propionyl-CoA(4-) + phosphate in the intracellular. propanoyl-CoA:phosphate propanoyltransferase (EC 2.3.1.8, 2.3.1.n10), encoded by PCC21_028490. KEGG R00921.
- formate + propionyl-CoA(4-) <=> CoA + 2-oxobutanoate in the intracellular. propanoyl-CoA:formate C-propanoyltransferase (EC 2.3.1.54), encoded by PCC21_017360. KEGG R06987.
- H(+) + AMP + propionyl-CoA(4-) <=> CoA + propanoyl-AMP(1-) in the intracellular. Propionyladenylate:CoA propionyltransferase (EC 6.2.1.1, 6.2.1.17), encoded by PCC21_007190. KEGG R00926.
- H(+) + ATP + propionate <=> diphosphate(3-) + propanoyl-AMP(1-) in the intracellular. ATP:propanoate adenylyltransferase (EC 2.8.3.1, 6.2.1.1, 6.2.1.17), encoded by PCC21_007190. KEGG R01354.
- (2S,3R)-3-hydroxybutane-1,2,3-tricarboxylate <=> (Z)-but-2-ene-1,2,3-tricarboxylate + H2O in the intracellular. (2S,3R)-3-Hydroxybutane-1,2,3-tricarboxylate hydro-lyase (EC 4.2.1.99), encoded by PCC21_035470. KEGG R04425.
- ATP + propionate <=> propanoyl phosphate + ADP in the intracellular. ATP:propanoate phosphotransferase (EC 2.7.2.1, 2.7.2.15), encoded by PCC21_028480. KEGG R01353.
- ADP + phosphate + succinyl-CoA(5-) <=> CoA + succinate(2-) + ATP in the intracellular. Succinate:CoA ligase (ADP-forming) (EC 6.2.1.4, 6.2.1.5), encoded by PCC21_012710 or PCC21_012720. KEGG R00405.
- H(+) + CoA + succinate(2-) + GTP <=> GDP(2-) + phosphate + succinyl-CoA(5-) in the intracellular. Succinate:CoA ligase (GDP-forming) (EC 6.2.1.4), encoded by PCC21_012710 or PCC21_012720. KEGG R00432.

Genes: PCC21_012710, PCC21_012720, PCC21_013630, PCC21_001940, PCC21_028900, PCC21_023110, PCC21_026480, PCC21_006520, PCC21_002550, PCC21_002560, PCC21_009900, PCC21_028670, PCC21_028490, PCC21_017360, PCC21_035470, PCC21_007190, PCC21_028480